One subsystem of Bacteroides fragilis YCH46 (ModelSEED/ProjectNotebooks), a genome-scale metabolic model of Bacteroides fragilis YCH46: 5 reactions and 16 genes.
The model file names no subsystems; reactions are grouped by the subsystem or pathway that their identifiers have in BiGG, VMH, KEGG or MetaCyc, so a group may be only a fragment of its pathway.

- TTP + Glucose-1-phosphate <-> PPi + dTDPglucose in the cytosol. dTTP:alpha-D-glucose-1-phosphate thymidylyltransferase (EC 2.7.7.24), encoded by peg_1165 or peg_77 or peg_2950 or peg_3718 or peg_3766.
- dTDPglucose -> H2O + dTDP-4-oxo-6-deoxy-D-glucose in the cytosol. dTDPglucose 4,6-hydro-lyase (EC 4.2.1.46), encoded by peg_3765 or peg_79 or peg_1734.
- dTDP-4-oxo-6-deoxy-D-glucose <-> dTDP-4-oxo-L-rhamnose in the cytosol. dTDP-4-dehydro-6-deoxy-D-glucose 3,5-epimerase (EC 5.1.3.13), encoded by peg_78 or peg_2070.
- NADP + dTDP-rhamnose <-> H+ + dTDP-4-oxo-L-rhamnose + NADPH in the cytosol. dTDP-6-deoxy-L-mannose:NADP+ 4-oxidoreductase (EC 1.1.1.133), encoded by peg_1851 or peg_2652 or peg_1887 or peg_2935.
- D-Glucose + ATP <-> ADP + D-glucose-6-phosphate in the cytosol. ATP:D-glucose 6-phosphotransferase (EC 2.7.1.1, 2.7.1.2), encoded by peg_2889 or peg_576.

Genes: peg_1165, peg_77, peg_2950, peg_3718, peg_3766, peg_3765, peg_79, peg_1734, peg_2889, peg_576, peg_78, peg_2070, peg_1851, peg_2652, peg_1887, peg_2935

Subsystem: Streptomycin biosynthesis